One subsystem of Parageobacillus thermoglucosidasius NCIMB 11955 genome-scale model (HaijiaoShi/BIM), a genome-scale metabolic model of Parageobacillus thermoglucosidasius: 85 reactions and 78 genes.

1. ATP phosphohydrolase, EC 3.6.3.34, 3.6.3.20, 3.6.3.53, 3.6.3.8, 3.6.3.32, 3.6.4.12, 3.6.3.48, 3.6.3.40, 3.6.3.9, 3.6.3.23, 3.6.3.22, 3.6.3.54, 3.6.3.1, 3.6.1.8, 3.6.3.29, 3.6.3.17, 3.6.3.50, 3.6.3.39, 3.6.3.19, 3.6.3.4, 3.6.3.35, 3.6.3.16, 3.6.4.4, 3.6.3.37, 3.6.4.8, 3.6.3.31, 3.6.3.6, 3.6.4.5, 3.6.3.52, 3.6.3.2, 3.6.3.14, 3.6.3.51, 3.6.3.25, 3.6.3.38, 3.6.3.33, 3.6.3.43, 3.6.4.10, 3.6.4.13, 3.6.3.3, 3.6.3.10, 3.6.3.24, 3.6.3.44, 3.6.3.15, 3.6.3.5, 3.6.1.3, 3.6.1.15, 3.6.4.2, 3.6.4.3, 3.6.3.42, 3.6.3.11, 3.6.3.28, 3.6.3.30, 3.6.4.1, 3.6.4.11, 3.6.3.47, 3.6.4.6, 3.6.3.36, 3.6.3.21, 3.6.3.12, 3.6.3.18, 3.6.3.26, 3.6.3.27, 3.6.3.7, 3.6.4.9, 3.6.4.7, 3.6.3.46, 3.6.3.41, 3.6.3.49
   Water + ATP => H+ + ADP + Orthophosphate  (cytosol)
   Genes: G_RTMO00197 [RTMO00197] or G_RTMO00196 [RTMO00196] or G_RTMO00193 [RTMO00193] or G_RTMO00194 [RTMO00194] or G_RTMO04075 [RTMO04075] or G_RTMO00373 [RTMO00373] or G_RTMO03395 [RTMO03395] or G_RTMO02535 [RTMO02535] or G_RTMO04972 [RTMO04972] or G_RTMO03714 [RTMO03714] or G_RTMO00200 [RTMO00200] or G_RTMO01034 [RTMO01034] or G_RTMO00201 [RTMO00201] or G_RTMO00199 [RTMO00199] or G_RTMO00198 [RTMO00198]

2. ATP:AMP phosphotransferase, EC 2.7.4.3
   AMP + ATP <=> 2 ADP  (cytosol)
   Genes: G_RTMO05248 [RTMO05248]

3. Urea amidohydrolase, EC 3.5.1.5
   Water + 2 H+ + Urea => 2 Ammonium + CO2  (cytosol)
   Genes: G_RTMO01680 [RTMO01680] or G_RTMO01679 [RTMO01679] or G_RTMO01678 [RTMO01678]

4. ATP:UDP phosphotransferase, EC 2.7.4.6
   UDP + ATP <=> UTP + ADP  (cytosol)
   Genes: G_RTMO04294 [RTMO04294] or G_RTMO05248 [RTMO05248]

5. adenosine 5-monophosphate phosphohydrolase, EC 3.1.3.5
   Water + AMP => Adenosine + Orthophosphate  (cytosol)
   Genes: G_RTMO02081 [RTMO02081] or G_RTMO03070 [RTMO03070]

6. ATP:adenosine 5-phosphotransferase, EC 2.7.1.74, 2.7.1.20
   Adenosine + ATP => AMP + H+ + ADP  (cytosol)
   Genes: G_RTMO02909 [RTMO02909]

7. Adenosine:phosphate alpha-D-ribosyltransferase, EC 2.4.2.1
   Adenosine + H+ + Orthophosphate <=> Adenine + Ribose 1-phosphate  (cytosol)
   Genes: G_RTMO00732 [RTMO00732] or G_RTMO01098 [RTMO01098]

8. AMP:diphosphate phospho-D-ribosyltransferase, EC 2.4.2.8, 2.4.2.7
   5-Phospho-alpha-D-ribose 1-diphosphate + Adenine => Pyrophosphate + AMP + 2 H+  (cytosol)
   Genes: G_RTMO02962 [RTMO02962] or G_RTMO04957 [RTMO04957]

9. Adenine aminohydrolase, EC 3.5.4.2
   Water + Adenine + H+ => Ammonium + Hypoxanthine  (cytosol)
   Genes: G_RTMO00392 [RTMO00392]

10. IMP:diphosphate phospho-D-ribosyltransferase, EC 2.4.2.8
   5-Phospho-alpha-D-ribose 1-diphosphate + Hypoxanthine => IMP + Pyrophosphate + H+  (cytosol)
   Genes: G_RTMO02962 [RTMO02962]

11. inosine 5-monophosphate phosphohydrolase, EC 3.1.3.5, 3.1.3.99
   Water + IMP => Inosine + H+ + Orthophosphate  (cytosol)
   Genes: G_RTMO02081 [RTMO02081] or G_RTMO03070 [RTMO03070]

12. inosine:phosphate alpha-D-ribosyltransferase, EC 2.4.2.15, 2.4.2.1
   Inosine + H+ + Orthophosphate <=> Hypoxanthine + Ribose 1-phosphate  (cytosol)
   Genes: G_RTMO00732 [RTMO00732] or G_RTMO01098 [RTMO01098]

13. Deoxyinosine:orthophosphate ribosyltransferase, EC 2.4.2.1, 2.4.2.4
   Deoxyinosine + H+ + Orthophosphate <=> Hypoxanthine + 2-Deoxy-D-ribose  (cytosol)
   Genes: G_RTMO00732 [RTMO00732] or G_RTMO01098 [RTMO01098]

14. Deoxyguanosine:orthophosphate ribosyltransferase, EC 2.4.2.1, 2.4.2.4
   Deoxyguanosine + H+ + Orthophosphate <=> Guanine + 2-Deoxy-D-ribose  (cytosol)
   Genes: G_RTMO00732 [RTMO00732] or G_RTMO01098 [RTMO01098]

15. Deoxyadenosine:orthophosphate ribosyltransferase, EC 2.4.2.1
   Deoxyadenosine + H+ + Orthophosphate <=> Adenine + 2-Deoxy-D-ribose  (cytosol)
   Genes: G_RTMO00732 [RTMO00732] or G_RTMO01098 [RTMO01098]

16. 2-deoxy-D-ribose 1-phosphate 1,5-phosphomutase, EC 5.4.2.7
   2-Deoxy-D-ribose <=> 2-Deoxy-D-ribose 5-phosphate  (cytosol)
   Genes: G_RTMO01099 [RTMO01099]

17. GMP:diphosphate 5-phospho-alpha-D-ribosyltransferase, EC 2.4.2.8
   5-Phospho-alpha-D-ribose 1-diphosphate + Guanine => GMP + Pyrophosphate + H+  (cytosol)
   Genes: G_RTMO04344 [RTMO04344] or G_RTMO04957 [RTMO04957] or G_RTMO02962 [RTMO02962]

18. ATP:GMP phosphotransferase, EC 2.7.4.8
   GMP + ATP <=> GDP + ADP  (cytosol)
   Genes: G_RTMO02531 [RTMO02531]

19. guanosine 5-monophosphate phosphohydrolase, EC 3.1.3.5
   Water + GMP => Guanosine + H+ + Orthophosphate  (cytosol)
   Genes: G_RTMO03070 [RTMO03070] or G_RTMO02081 [RTMO02081]

20. guanosine:phosphate alpha-D-ribosyltransferase, EC 2.4.2.15, 2.4.2.1
   Guanosine + H+ + Orthophosphate <=> Guanine + Ribose 1-phosphate  (cytosol)
   Genes: G_RTMO00732 [RTMO00732] or G_RTMO01098 [RTMO01098]

21. D-Ribose 1,5-phosphomutase, EC 5.4.2.7
   Ribose 1-phosphate <=> D-Ribose 5-phosphate  (cytosol)
   Genes: G_RTMO05282 [RTMO05282] or G_RTMO02036 [RTMO02036] or G_RTMO01099 [RTMO01099]

22. ATP:D-ribose-5-phosphate diphosphotransferase, EC 2.7.6.1
   D-Ribose 5-phosphate + ATP <=> 5-Phospho-alpha-D-ribose 1-diphosphate + AMP  (cytosol)
   Genes: G_RTMO02943 [RTMO02943]

23. 5-phosphoribosylamine:diphosphate phospho-alpha-D-ribosyltransferase (glutamate-amidating), EC 2.4.2.14
   Water + 5-Phospho-alpha-D-ribose 1-diphosphate + L-Glutamine => Pyrophosphate + L-Glutamate + H+ + 5-Phosphoribosylamine  (cytosol)
   Genes: G_RTMO00385 [RTMO00385]

24. 5-Phospho-D-ribosylamine:glycine ligase (ADP-forming), EC 6.3.4.13
   ATP + Glycine + 5-Phosphoribosylamine => H+ + ADP + 5'-Phosphoribosylglycinamide + Orthophosphate  (cytosol)
   Genes: G_RTMO00389 [RTMO00389]

25. 10-Formyltetrahydrofolate:5-phosphoribosylglycinamide formyltransferase, EC 2.1.2.2
   10-Formyltetrahydrofolate + 5'-Phosphoribosylglycinamide <=> H+ + Tetrahydrofolate + 5'-Phosphoribosyl-N-formylglycinamide  (cytosol)
   Genes: G_RTMO00387 [RTMO00387]

26. 5-Phosphoribosylformylglycinamide:L-glutamine amido-ligase (ADP-forming), EC 6.3.5.3
   Water + ATP + L-Glutamine + 5'-Phosphoribosyl-N-formylglycinamide => L-Glutamate + H+ + ADP + Orthophosphate + 2-(Formamido)-N1-(5'-phosphoribosyl)acetamidine  (cytosol)
   Genes: G_RTMO00384 [RTMO00384] or G_RTMO00382 [RTMO00382] or G_RTMO00383 [RTMO00383]

27. 2-(Formamido)-N1-(5-phosphoribosyl)acetamidine cyclo-ligase (ADP-forming), EC 6.3.3.1
   ATP + 2-(Formamido)-N1-(5'-phosphoribosyl)acetamidine => Aminoimidazole + H+ + ADP + Orthophosphate  (cytosol)
   Genes: G_RTMO00386 [RTMO00386]

28. 5-amino-1-(5-phospho-D-ribosyl)imidazole:carbon-dioxide ligase (ADP-forming), EC 6.3.4.18
   Aminoimidazole + ATP + HCO3- => 5-Carboxyamino-1-(5-phospho-D-ribosyl)imidazole + ADP + Orthophosphate  (cytosol)
   Genes: G_RTMO00379 [RTMO00379]

29. 5-carboxyamino-1-(5-phospho-D-ribosyl)imidazole carboxymutase, EC 5.4.99.18
   5-Carboxyamino-1-(5-phospho-D-ribosyl)imidazole <=> 1-(5-Phospho-D-ribosyl)-5-amino-4-imidazolecarboxylate + H+  (cytosol)
   Genes: G_RTMO12345 [RTMO12345]

30. 1-(5-Phosphoribosyl)-5-amino-4-carboxyimidazole:L-aspartate ligase (ADP-forming), EC 6.3.2.6
   1-(5-Phospho-D-ribosyl)-5-amino-4-imidazolecarboxylate + ATP + L-Aspartate + H+ => 1-(5'-Phosphoribosyl)-5-amino-4-(N-succinocarboxamide)-imidazole + ADP + Orthophosphate  (cytosol)
   Genes: G_RTMO00381 [RTMO00381]

31. 1-(5-Phosphoribosyl)-5-amino-4-(N-succinocarboxamide)-imidazole AMP-lyase, EC 4.3.2.2
   1-(5'-Phosphoribosyl)-5-amino-4-(N-succinocarboxamide)-imidazole <=> Fumarate + 3 H+ + 1-(5'-Phosphoribosyl)-5-amino-4-imidazolecarboxamide  (cytosol)
   Genes: G_RTMO00380 [RTMO00380]

32. 1-(5-Phosphoribosyl)-5-amino-4-imidazolecarboxamide:pyrophosphate phosphoribosyltransferase, EC 2.4.2.7
   Pyrophosphate + H+ + 1-(5'-Phosphoribosyl)-5-amino-4-imidazolecarboxamide <=> 5-Amino-4-imidazolecarboxyamide + 5-Phospho-alpha-D-ribose 1-diphosphate  (cytosol)
   Genes: G_RTMO04957 [RTMO04957]

33. XMP:pyrophosphate phosphoribosyltransferase, EC 2.4.2.22
   5-Phospho-alpha-D-ribose 1-diphosphate + Xanthine => Pyrophosphate + Xanthosine + H+  (cytosol)
   Genes: G_RTMO04344 [RTMO04344] or G_RTMO02962 [RTMO02962]

34. Xanthosine-5-phosphate:ammonia ligase (AMP-forming), EC 6.3.5.2
   Ammonium + ATP + Xanthosine => GMP + Pyrophosphate + AMP + 2 H+  (cytosol)
   Genes: G_RTMO00367 [RTMO00367]

35. Xanthosine-5-phosphate:L-glutamine amido-ligase (AMP-forming), EC 6.3.5.2
   Water + ATP + Xanthosine + L-Glutamine => GMP + Pyrophosphate + AMP + L-Glutamate + 2 H+  (cytosol)
   Genes: G_RTMO00367 [RTMO00367]

36. xanthosine 5-phosphate phosphohydrolase, EC 3.1.3.5
   Water + Xanthosine => Xanthosine + H+ + Orthophosphate  (cytosol)
   Genes: G_RTMO03070 [RTMO03070] or G_RTMO02081 [RTMO02081]

37. Xanthosine:orthophosphate ribosyltransferase, EC 2.4.2.1, 2.4.2.-
   Xanthosine + H+ + Orthophosphate <=> Xanthine + Ribose 1-phosphate  (cytosol)
   Genes: G_RTMO00732 [RTMO00732] or G_RTMO05095 [RTMO05095] or G_RTMO01098 [RTMO01098]

38. N-Ribosylnicotinamide:orthophosphate ribosyltransferase, EC 2.4.2.1
   N-Ribosylnicotinamide + Orthophosphate <=> Niacinamide + Ribose 1-phosphate  (cytosol)
   Genes: G_RTMO00732 [RTMO00732] or G_RTMO01098 [RTMO01098]

39. Nicotinate D-ribonucleoside:orthophosphate ribosyltransferase, EC 2.4.2.1
   Nicotinate + Orthophosphate <=> Nicotinate + Ribose 1-phosphate  (cytosol)
   Genes: G_RTMO00732 [RTMO00732] or G_RTMO01098 [RTMO01098]

40. 10-Formyltetrahydrofolate:5-phosphoribosyl-5-amino-4-imidazolecarboxamide formyltransferase, EC 2.1.2.3
   10-Formyltetrahydrofolate + 1-(5'-Phosphoribosyl)-5-amino-4-imidazolecarboxamide <=> Tetrahydrofolate + 1-(5'-Phosphoribosyl)-5-formamido-4-imidazolecarboxamide  (cytosol)
   Genes: G_RTMO00388 [RTMO00388]

41. IMP 1,2-hydrolase (decyclizing), EC 3.5.4.10
   Water + IMP <=> 1-(5'-Phosphoribosyl)-5-formamido-4-imidazolecarboxamide  (cytosol)
   Genes: G_RTMO00388 [RTMO00388]

42. N6-(1,2-dicarboxyethyl)AMP AMP-lyase (fumarate-forming), EC 4.3.2.2
   N6-(1,2-Dicarboxyethyl)-AMP <=> Fumarate + AMP + H+  (cytosol)
   Genes: G_RTMO00380 [RTMO00380]

43. IMP:NAD+ oxidoreductase, EC 1.1.1.205
   Water + IMP + NAD+ => Xanthosine + NADH + H+  (cytosol)
   Genes: G_RTMO02904 [RTMO02904]

44. IMP:L-aspartate ligase (GDP-forming), EC 6.3.4.4
   IMP + GTP + L-Aspartate => GDP + 2 H+ + N6-(1,2-Dicarboxyethyl)-AMP + Orthophosphate  (cytosol)
   Genes: G_RTMO02869 [RTMO02869]

45. ATP:pyruvate 2-O-phosphotransferase, EC 2.7.1.40
   Phosphoenolpyruvate + ADP => ATP + Pyruvate  (cytosol)
   Genes: G_RTMO02253 [RTMO02253]

46. ATP:GDP phosphotransferase, EC 2.7.4.6
   ATP + GDP <=> GTP + ADP  (cytosol)
   Genes: G_RTMO05248 [RTMO05248] or G_RTMO04294 [RTMO04294]

47. GTP phosphohydrolase, EC 3.6.1.5, 3.6.5.5, 3.6.1.15, 3.6.5.3, 3.6.5.1, 3.6.5.2, 3.6.5.6, 3.6.5.4
   Water + GTP => GDP + H+ + Orthophosphate  (cytosol)
   Genes: G_RTMO05273 [RTMO05273]

48. ATP:GTP 3-diphosphotransferase, EC 2.7.6.5
   ATP + GTP => AMP + Guanosine3'-diphosphate5'-triphosphate  (cytosol)
   Genes: G_RTMO04956 [RTMO04956]

49. guanosine 3-diphosphate 5-triphosphate 5-phosphohydrolase, EC 3.6.1.40
   Water + 3 H+ + Guanosine3'-diphosphate5'-triphosphate => Guanosine 3'-diphosphate 5'-diphosphate + Orthophosphate  (cytosol)
   Genes: G_RTMO01592 [RTMO01592] or G_RTMO01591 [RTMO01591]

50. guanosine-3,5-bis(diphosphate) 3-diphosphohydrolase, EC 3.1.7.2
   Guanosine 3'-diphosphate 5'-diphosphate + Water => Pyrophosphate + GDP + 5 H+  (cytosol)
   Genes: G_RTMO04956 [RTMO04956]

51. GTP:pyruvate 2-O-phosphotransferase, EC 2.7.1.40
   GDP + Phosphoenolpyruvate => Pyruvate + GTP  (cytosol)
   Genes: G_RTMO02253 [RTMO02253]

52. cytidine-5-monophosphate phosphohydrolase, EC 3.1.3.5, 3.1.3.91
   Water + CMP => Cytidine + H+ + Orthophosphate  (cytosol)
   Genes: G_RTMO03070 [RTMO03070] or G_RTMO02081 [RTMO02081]

53. ATP:CDP phosphotransferase, EC 2.7.4.6
   ATP + CDP <=> CTP + H+ + ADP  (cytosol)
   Genes: G_RTMO04294 [RTMO04294] or G_RTMO05248 [RTMO05248]

54. CTP:pyruvate 2-O-phosphotransferase, EC 2.7.1.40
   Phosphoenolpyruvate + CDP => Pyruvate + CTP + H+  (cytosol)
   Genes: G_RTMO02253 [RTMO02253]

55. Thiamin diphosphate phosphohydrolase, EC 3.6.1.15
   Water + Thiamine diphosphate => Thiamin monophosphate + H+ + Orthophosphate  (cytosol)
   Genes: G_RTMO04972 [RTMO04972]

56. UTP:pyruvate 2-O-phosphotransferase, EC 2.7.1.40
   UDP + Phosphoenolpyruvate => Pyruvate + UTP  (cytosol)
   Genes: G_RTMO02253 [RTMO02253]

57. ATP:IDP phosphotransferase, EC 2.7.4.6
   ATP + IDP <=> ITP + ADP  (cytosol)
   Genes: G_RTMO05248 [RTMO05248] or G_RTMO04294 [RTMO04294]

58. ITP:pyruvate 2-O-phosphotransferase, EC 2.7.1.40
   Phosphoenolpyruvate + IDP => Pyruvate + ITP  (cytosol)
   Genes: G_RTMO02253 [RTMO02253]

59. uridine 5-monophosphate phosphohydrolase, EC 3.1.3.5
   Water + UMP => Uridine + H+ + Orthophosphate  (cytosol)
   Genes: G_RTMO03070 [RTMO03070] or G_RTMO02081 [RTMO02081]

60. ADP-ribose ribophosphohydrolase, EC 3.6.1.53, 3.6.1.13
   Water + ADP-ribose => D-Ribose 5-phosphate + AMP + H+  (cytosol)
   Genes: G_RTMO04118 [RTMO04118] or G_RTMO02665 [RTMO02665] or G_RTMO01106 [RTMO01106] or G_RTMO04998 [RTMO04998] or G_RTMO04138 [RTMO04138] or G_RTMO00397 [RTMO00397] or G_RTMO03704 [RTMO03704] or G_RTMO03284 [RTMO03284] or G_RTMO03996 [RTMO03996] or G_RTMO03299 [RTMO03299] or G_RTMO00285 [RTMO00285] or G_RTMO04085 [RTMO04085] or G_RTMO04041 [RTMO04041] or G_RTMO04593 [RTMO04593]

61. 2-Deoxyadenosine 5-diphosphate:oxidized-thioredoxin 2-oxidoreductase, EC 1.17.4.1
   thioredoxin + H+ + ADP => thioredoxin + Water + dADP  (cytosol)
   Genes: G_RTMO00039 [RTMO00039] or G_RTMO04034 [RTMO04034] or G_RTMO04031 [RTMO04031] or G_RTMO00041 [RTMO00041]

62. ATP:dADP phosphotransferase, EC 2.7.4.6
   dADP + ATP <=> dATP + ADP  (cytosol)
   Genes: G_RTMO04294 [RTMO04294] or G_RTMO05248 [RTMO05248]

63. ATP:dAMP phosphotransferase, EC 2.7.4.11
   ATP + dAMP <=> dADP + ADP  (cytosol)
   Genes: G_RTMO05248 [RTMO05248]

64. 2-Deoxyguanosine 5-diphosphate:oxidized-thioredoxin 2-oxidoreductase, EC 1.17.4.1
   thioredoxin + GDP => thioredoxin + Water + dGDP  (cytosol)
   Genes: G_RTMO04034 [RTMO04034] or G_RTMO04031 [RTMO04031] or G_RTMO00041 [RTMO00041] or G_RTMO00039 [RTMO00039]

65. ATP:dGDP phosphotransferase, EC 2.7.4.6
   ATP + dGDP <=> dGTP + ADP  (cytosol)
   Genes: G_RTMO04294 [RTMO04294] or G_RTMO05248 [RTMO05248]

66. dGTP:pyruvate 2-O-phosphotransferase, EC 2.7.1.40
   dGDP + Phosphoenolpyruvate => Pyruvate + dGTP  (cytosol)
   Genes: G_RTMO02253 [RTMO02253]

67. ATP:dGMP phosphotransferase, EC 2.7.4.13, 2.7.4.12, 2.7.4.8
   ATP + dGMP <=> dGDP + ADP  (cytosol)
   Genes: G_RTMO02531 [RTMO02531]

68. 2-Deoxycytidine diphosphate:oxidized-thioredoxin 2-oxidoreductase, EC 1.17.4.1
   thioredoxin + CDP => thioredoxin + Water + dCDP  (cytosol)
   Genes: G_RTMO04031 [RTMO04031] or G_RTMO00041 [RTMO00041] or G_RTMO04034 [RTMO04034] or G_RTMO00039 [RTMO00039]

69. ATP:dCDP phosphotransferase, EC 2.7.4.6
   ATP + dCDP <=> dCTP + ADP  (cytosol)
   Genes: G_RTMO05248 [RTMO05248] or G_RTMO04294 [RTMO04294]

70. ATP:dTDP phosphotransferase, EC 2.7.4.6
   ATP + dTDP <=> dTTP + ADP  (cytosol)
   Genes: G_RTMO04294 [RTMO04294] or G_RTMO05248 [RTMO05248]

71. 2-deoxyuridine 5-monophosphate phosphohydrolase, EC 3.1.3.5, 3.1.3.89
   Water + dUMP => Deoxyuridine + H+ + Orthophosphate  (cytosol)
   Genes: G_RTMO03070 [RTMO03070] or G_RTMO02081 [RTMO02081]

72. nicotinamide ribonucleotide phosphohydrolase, EC 3.1.3.5, 3.1.3.-
   Water + Nicotinamide => H+ + N-Ribosylnicotinamide + Orthophosphate  (cytosol)
   Genes: G_RTMO03070 [RTMO03070] or G_RTMO02081 [RTMO02081]

73. Deamino-NAD+ nucleotidohydrolase, EC 3.6.1.9, 3.6.1.22
   Water + Deamino-NAD+ => AMP + Nicotinate ribonucleotide + H+  (cytosol)
   Genes: G_RTMO03749 [RTMO03749]

74. nicotinate D-ribonucleotide phosphohydrolase, EC 3.1.3.5, 3.1.3.-
   Water + Nicotinate ribonucleotide => Nicotinate + H+ + Orthophosphate  (cytosol)
   Genes: G_RTMO02081 [RTMO02081] or G_RTMO03070 [RTMO03070]

75. alpha-D-glucose 1,6-phosphomutase, EC 5.4.2.2, 5.4.2.8, 5.4.2.5
   D-Glucose <=> Glucose 6-phosphate  (cytosol)
   Genes: G_RTMO05282 [RTMO05282] or G_RTMO02036 [RTMO02036]

76. Ribonucleoside-diphosphate reductase (UDP), EC 1.17.4.1
   thioredoxin + UDP => thioredoxin + Water + dUDP  (cytosol)
   Genes: G_RTMO06045 [RTMO06045]

77. ATP:dUDP phosphotransferase, EC 2.7.4.6
   ATP + dUDP <=> dUTP + ADP  (cytosol)
   Genes: G_RTMO05248 [RTMO05248] or G_RTMO04294 [RTMO04294]

78. Sulfate adenylyltransferase, EC 2.7.7.4
   ATP + H+ + Sulfate => Pyrophosphate + Adenosine 5-phosphosulfate  (cytosol)
   Genes: G_RTMO06056 [RTMO06056]

79. Adenylyl-sulfate kinase, EC 2.7.1.25
   ATP + Adenosine 5-phosphosulfate => H+ + ADP + 3-Phosphoadenylyl sulfate  (cytosol)
   Genes: G_RTMO06057 [RTMO06057]

80. 2-deoxycytidine 5-monophosphate phosphohydrolase, EC 3.1.3.5, 3.1.3.89
   Water + dCMP => Deoxycytidine + H+ + Orthophosphate  (cytosol)
   Genes: G_RTMO03070 [RTMO03070] or G_RTMO02081 [RTMO02081]

81. ATP:deoxycitidine 5-phosphotransferase, EC 2.7.1.74, 2.7.1.145
   ATP + Deoxycytidine => dCMP + ADP  (cytosol)
   Genes: G_RTMO02909 [RTMO02909]

82. ATP:deoxyguanosine 5-phosphotransferase, EC 2.7.1.113, 2.7.1.145
   ATP + Deoxyguanosine => dGMP + ADP  (cytosol)
   Genes: G_RTMO02910 [RTMO02910]

83. 2-deoxyguanosine 5-monophosphate phosphohydrolase, EC 3.1.3.5, 3.1.3.89
   Water + dGMP => Deoxyguanosine + H+ + Orthophosphate  (cytosol)
   Genes: G_RTMO02081 [RTMO02081] or G_RTMO03070 [RTMO03070]

84. 2-deoxyadenosine 5-monophosphate phosphohydrolase, EC 3.1.3.5, 3.1.3.89
   Water + dAMP => Deoxyadenosine + H+ + Orthophosphate  (cytosol)
   Genes: G_RTMO03070 [RTMO03070] or G_RTMO02081 [RTMO02081]

85. ATP:deoxyadenosine 5-phosphotransferase, EC 2.7.1.76, 2.7.1.145
   ATP + Deoxyadenosine => dAMP + ADP  (cytosol)
   Genes: G_RTMO02909 [RTMO02909]

Subsystem: 00230 - Purine metabolism